Quorum sensing - Streptococcus pneumoniae SPN994039 (serotype 3)
KEGG pathway spno02024
Organism: Streptococcus pneumoniae SPN994039 (serotype 3) (Prokaryotes > Bacteria > Bacilli > Streptococcus)
Genes are placed on KEGG's reference pathway by orthology. The organism may not use every step.
Class: Cellular Processes > Cellular community - prokaryotes

Interactions and regulation (reference wiring, genes placed by orthology):
blpH activates blpR by phosphorylation.
blpR induces expression of blpR and blpH.
comC1 is linked to SPN994039_19710 [comD] via CSP/CSP.
SPN994039_19710 [comD] activates SPN994039_19700 [comE] by phosphorylation.
SPN994039_19700 [comE] induces expression of comC1, SPN994039_19710 [comD] and SPN994039_19700 [comE].
SPN994039_19700 [comE] indirectly activates comX.
Oxygen activates SPN994039_07160 [ciaH].
SPN994039_07160 [ciaH] activates SPN994039_07150 [ciaR] by phosphorylation.
SPN994039_07150 [ciaR] represses expression of comC1, SPN994039_19710 [comD] and SPN994039_19700 [comE].
SPN994039_17420 [comR] induces expression of comX.
blpC is linked to blpH via Blp.
blpR induces expression of blpA2/SPN994039_01410 [blpA], blpB/SPN994039_01430 [blpB] and blpC.
luxS is linked to R-THMF (relation type not given).

Genes:
luxS (SPN994039_03440): S-ribosylhomocysteinase [K07173; EC 4.4.1.21]
trpE (SPN994039_15920): anthranilate synthase component I [K01657; EC 4.1.3.27]
trpG (SPN994039_15910): anthranilate synthase component II [K01658; EC 4.1.3.27]
aroF (SPN994039_14810): phospho-2-dehydro-3-deoxyheptonate aldolase, tyr-sensitive [K01626; EC 2.5.1.54]
aroF1 (SPN994039_14820): putative phospho-2-dehydro-3-deoxyheptonate aldolase 1 [K01626; EC 2.5.1.54]
SPN994039_06690: branched-chain amino acid ABC transporter, amino acid-binding protein [K01999]
SPN994039_06700: branched-chain amino acid transport system permease protein [K01997]
SPN994039_06710: branched-chain amino acid transport system permease protein [K01998]
SPN994039_06720: branched-chain amino acid transport ATP-binding protein [K01995]
SPN994039_06730: branched-chain amino acid transport ATP-binding protein [K01996]
ribD (SPN994039_02030): riboflavin biosynthesis protein [includes: diaminohydroxyphosphoribosylaminopyrimidine deaminase and 5-amino-6-(5-phosphoribosylamino)uracil reductase] [K11752; EC 3.5.4.26, 1.1.1.193]
blpH (SPN994039_04790): sensor histidine kinase BlpH [K07706; EC 2.7.13.3]
blpR (SPN994039_04780): response regulator protein BlpR [K07707]
ply (SPN994039_16890): pneumolysin (thiol-activated cytolysin) [K11031]
comC1 (SPN994039_19720): competence-stimulating peptide type 2 precursor (csp-1) [K12415]
SPN994039_00870: bacteriocin transport/processing ATP-binding protein [K12292; EC 3.4.22.-]
SPN994039_00880: bacteriocin transport accessory protein [K12293]
SPN994039_19710: putative sensor histidine kinase [K12294; EC 2.7.13.3]
SPN994039_19700: putative response regulator protein [K12295]
SPN994039_07160: sensor histidine kinase [K14982; EC 2.7.13.3]
SPN994039_07150: response regulator protein [K14983]
SPN994039_13280: putative extracellular oligopeptide-binding protein [K15580]
SPN994039_16560: putative extracellular oligopeptide-binding protein [K15580]
SPN994039_16550: putative oligopeptide transporter permease protein [K15581]
SPN994039_16540: putative oligopeptide transporter permease protein [K15582]
SPN994039_16530: putative oligopeptide transporter ATP-binding protein [K15583]
SPN994039_16520: putative oligopeptide transporter ATP-binding protein [K10823]
SPN994039_17420: putative DNA-binding protein [K20342]
comX (SPN994039_00140): putative competence-specific global transcription modulator [K12296]
comX (SPN994039_17590): putative competence-specific global transcription modulator [K12296]
blpC (SPN994039_04800): peptide pheromone BlpC (bacteriocin-like peptide) [K20343]
SPN994039_01410: Bacteriocin ABC transoporter [K20344]
blpA2 (SPN994039_04830): putative bacteriocin transporter C39 protease domain BlpA2 [K20344]
SPN994039_01430: Secreted protein [K20345]
blpB (SPN994039_04810): ABC transporter BlpB [K20345]
lacD2 (SPN994039_10570): tagatose 1,6-diphosphate aldolase 2 [K01635; EC 4.1.2.40]
SPN994039_17280: membrane protein OxaA 2 precursor [K03217]
SPN994039_17920: membrane protein OxaA 1 precursor [K03217]
SPN994039_17610: putative preprotein translocase SecE subunit [K03073]
secG (SPN994039_08640): putative protein-export membrane protein [K03075]
secY (SPN994039_02470): preprotein translocase SecY subunit [K03076]
SPN994039_03320: putative membrane protein [K03210]
SPN994039_17800: putative exported protein [K03210]
secA (SPN994039_14830): putative preprotein SecA subunit [K03070; EC 7.4.2.8]
ftsY (SPN994039_11030): putative signal recognition particle 54 FtsY [K03110]
ffh (SPN994039_11420): signal recognition particle protein [K03106; EC 3.6.5.4]
SPN994039_10110: putative DNA-binding protein
